# Cardiolipin Biosynthesis CL(14:0/14:0/16:0/18:1(11Z)) (SMP0007299, PW008157)

Organism: Saccharomyces cerevisiae
Category: Metabolite Pathway / Metabolic

## Description
The biosynthesis of cardiolipin (CL) begins in the endoplasmic reticulum. Glycerone phosphate interacts with an NADPH resulting in the release of NADP and glycerol 3-phosphate. Glycerol 3-phosphate reacts with glycerol-3-phosphate O-acyltransferase resulting in the release of 1-acyl-sn-glycerol 3-phosphate (lysophosphatidic acid or LysoPA). The resulting compound reacts with an acyl-CoA via lysophosphatidate acyltransferase, resulting in the release of a phosphatidic acid (PA or 1,2-diacyl-sn-glycerol 3-phosphate). Phosphatidic acid is transported to the mitochondrial outer membrane. Once in, it gets transported into the mitochondrial inner membrane. The phosphatidic acid reacts with cytidine triphosphate through a phosphatidate cytidyltransferase resulting in the release of a CDP-diacylglycerol (CDP-DG). The resulting compound reacts with a glycerol 3-phosphate through a CDP-diacylglycerol-glycerol-3-phosphate 3-phosphatidyltransferase resulting in the release of cytidine monophosphate and phosphatidylglycerophosphate (PGP). PGP reacts with phosphatidylglycerophosphatase GEP4 resulting in the release of phosphatidylglycerol (PG). PG reacts with a CDP-DG through a cardiolipin synthase resulting in the release of CL and cytidine monophosphate. Cardiolipin remodelling begins with the removal of an acyl chain to form 1-monolysocardiolipin (1-MLCL) via the lipase Cld1p. This is followed by the enzyme Taz1p transferring an acyl chain from a phospholipid (e.g. phosphatidylcholine) to reform cardiolipin.

## Reactions and transport
1. Hydrogen Ion + Glycerone phosphate + NADPH => NADP + Glycerol 3-phosphate
2. (2E)-Hexadecenoyl-CoA + Glycerol 3-phosphate => Coenzyme A + 1-palmitoylglycerol 3-phosphate; catalysed by Glycerol-3-phosphate O-acyltransferase (GPT2, SCT1)
3. Palmityl-CoA + 1-palmitoylglycerol 3-phosphate => Coenzyme A + PA(14:0/14:0); catalysed by oleoyl-CoA: lysophosphatidate acyltransferase (LOA1, ALE1, TGL4, SLC1, TGL5)
4. Transport: PA(14:0/14:0) [Mitochondrial Outer Membrane] => PA(14:0/14:0) [Inner Membrane]; transporter: Ups1/Mdm35p heterodimer (UPS1, MDM35)
5. Transport: PA(14:0/14:0) [Endoplasmic Reticulum] => PA(14:0/14:0) [Mitochondrial Outer Membrane]; transporter: ERMES COMPLEX (MMM1, MDM12, MDM10, MDM34)
6. PA(14:0/14:0) + Cytidine triphosphate + Hydrogen Ion => CDP-DG(14:0/14:0) + Pyrophosphate; catalysed by Phosphatidate cytidylyltransferase (CDS1, TAM41); EC 2.7.7.41
7. CDP-DG(14:0/14:0) + Glycerol 3-phosphate => Cytidine monophosphate + Hydrogen Ion + PGP(14:0/14:0); catalysed by CDP-diacylglycerol--glycerol-3-phosphate 3-phosphatidyltransferase (PGS1); EC 2.7.8.5
8. Water + PGP(14:0/14:0) => PG(14:0/14:0) + Phosphate; catalysed by Phosphatidylglycerophosphatase GEP4, mitochondrial (GEP4); EC 3.1.3.27
9. CDP-DG(16:0/18:1(11Z)) + PG(14:0/14:0) => Cytidine monophosphate + Hydrogen Ion + CL(14:0/14:0/16:0/18:1(11Z)); catalysed by Cardiolipin synthase (CMP-forming) (CRD1); EC 2.7.8.41
10. CL(14:0/14:0/16:0/18:1(11Z)) => CL(14:0/14:0/16:0/18:1(11Z)) (the change is not specified)
11. CL(14:0/14:0/16:0/18:1(11Z)) => 1-MLCL(0:0/14:0/14:0/16:0); catalysed by lipase Cldp1 (CENPK1137D_3078)
12. 1-MLCL(0:0/14:0/14:0/16:0) => 2-MLCL(14:0/14:0/16:0/0:0)
13. 2-MLCL(14:0/14:0/16:0/0:0) => 2-MLCL(14:0/14:0/16:0/0:0) (the change is not specified)
14. 2-MLCL(14:0/14:0/16:0/0:0) => CL(14:0/14:0/16:0/18:1(11Z)); catalysed by transacylase Taz1p (CENPK1137D_1833)

## Proteins
Glycerol-3-phosphate O-acyltransferase 2 (GPT2, P36148); Glycerol-3-phosphate O-acyltransferase 1 (SCT1, P32784); acyl-CoA:lyso-phospholipid acyltransferase (ALE1, Q08548); Probable 1-acyl-sn-glycerol-3-phosphate acyltransferase (SLC1, P33333); Lipase 4 (TGL4, P36165); Lysophosphatidic acid:oleoyl-CoA acyltransferase 1 (LOA1, Q06508); Lipase 5 (TGL5, Q12043); CDP-diacylglycerol--glycerol-3-phosphate 3-phosphatidyltransferase (PGS1, P25578); Phosphatidate cytidylyltransferase, mitochondrial (TAM41, P53230); Phosphatidylglycerophosphatase GEP4, mitochondrial (GEP4, P38812); Protein UPS1, mitochondrial (UPS1, Q05776); Mitochondrial distribution and morphology protein 34 (MDM34, P53083); Phosphatidate cytidylyltransferase (CDS1, P38221); Mitochondrial distribution and morphology protein 35 (MDM35, O60200); Maintenance of mitochondrial morphology protein 1 (MMM1, P41800); Mitochondrial distribution and morphology protein 10 (MDM10, P18409); Mitochondrial distribution and morphology protein 12 (MDM12, Q92328); Cardiolipin synthase (CMP-forming) (CRD1, Q07560); lipase Cldp1 (CENPK1137D_3078, N1P9W4); transacylase Taz1p (CENPK1137D_1833, N1NWI7)

## Metabolites
(2E)-Hexadecenoyl-CoA; 1-MLCL(0:0/14:0/14:0/16:0); 1-palmitoylglycerol 3-phosphate; 2-MLCL(14:0/14:0/16:0/0:0); CDP-DG(14:0/14:0); CDP-DG(16:0/18:1(11Z)); CL(14:0/14:0/16:0/18:1(11Z)); Coenzyme A; Cytidine monophosphate; Cytidine triphosphate; Glycerol 3-phosphate; Glycerone phosphate; Hydrogen Ion; NADP; NADPH; PA(14:0/14:0); PG(14:0/14:0); PGP(14:0/14:0); Palmityl-CoA; Phosphate; Pyrophosphate; Water

## References
PMID 8196651, PMID 7961476, PMID 15210723, PMID 7476212, PMID 8789261, PMID 9169874, PMID 11544256, PMID 8196765, PMID 24374639, PMID 7608137, PMID 1332308, PMID 8972579, PMID 8203164